Organism: Homo sapiens
Category: Metabolite Pathway / Metabolic

## Summary
A triglyceride (TG, triacylglycerol, TAG, or triacylglyceride) is an ester derived from glycerol and three fatty acids. Triglycerides are the main constituents of body fat in humans and other animals, as well as vegetable fat. They are also present in the blood to enable the bidirectional transference of adipose fat and blood glucose from the liver, and are a major component of human skin oils. (Wikipedia) De novo biosynthesis of triglycerides is also known as the phosphatidic acid pathway, and it is mainly associated with the liver and adipose tissue. All membrane-localized enzymes are coloured dark green in the image. First, dihydroxyacetone phosphate (or glycerone phosphate) from glycolysis is used by the cytosolic enzyme glycerol-3-phosphate dehydrogenase [NAD(+)] to synthesize sn-glycerol 3-phosphate. Second, the mitochondrial outer membrane enzyme glycerol-3-phosphate acyltransferase esterifies an acyl-group to the sn-1 position of sn-glycerol 3-phosphate to form 1-acyl-sn-glycerol 3-phosphate (lysophosphatidic acid or LPA). The next three steps are localized to the endoplasmic reticulum membrane. The enzyme 1-acyl-sn-glycerol-3-phosphate acyltransferase converts LPA into phosphatidic acid (1,2-diacyl-sn-glycerol 3-phosphate) by esterifying an acyl-group to the sn-2 position of the glycerol backbone. Next, magnesium-dependent phosphatidate phosphatase catalyzes the conversion of phosphatidic acid into diacylglycerol. Last, the enzyme diacylglycerol O-acyltransferase synthesizes triacylglycerol from diacylglycerol and a fatty acyl-CoA.

## Proteins
Glycerol-3-phosphate acyltransferase 1, mitochondrial (GPAM, Q9HCL2); Glycerol-3-phosphate dehydrogenase [NAD(+)], cytoplasmic (GPD1, P21695); 1-acyl-sn-glycerol-3-phosphate acyltransferase alpha (AGPAT1, Q99943); Diacylglycerol O-acyltransferase 1 (DGAT1, O75907); Phosphatidate phosphatase LPIN1 (LPIN1, Q14693)

## Metabolites
Coenzyme A; DG(18:2(9Z,12Z)/20:3(5Z,8Z,11Z)/0:0); Dihydroxyacetone phosphate; Glycerol 3-phosphate; Hydrogen Ion; LPA(18:2(9Z,12Z)/0:0); Linoleoyl-CoA; Meadoyl-CoA; NAD; NADH; PA(18:2(9Z,12Z)/20:3(5Z,8Z,11Z)); Phosphate; TG(18:2(9Z,12Z)/20:3(5Z,8Z,11Z)/18:2(9Z,12Z)); Water

## Reactions
1. NADH + Dihydroxyacetone phosphate + Hydrogen Ion => NAD + Glycerol 3-phosphate; catalyst: Glycerol-3-phosphate dehydrogenase [NAD(+)], cytoplasmic (GPD1)
2. Linoleoyl-CoA + Glycerol 3-phosphate => Coenzyme A + LPA(18:2(9Z,12Z)/0:0); catalyst: Glycerol-3-phosphate acyltransferase 1, mitochondrial (GPAM)
3. LPA(18:2(9Z,12Z)/0:0) + Meadoyl-CoA => Coenzyme A + PA(18:2(9Z,12Z)/20:3(5Z,8Z,11Z)); catalyst: 1-acyl-sn-glycerol-3-phosphate acyltransferase alpha (AGPAT1)
4. Water + PA(18:2(9Z,12Z)/20:3(5Z,8Z,11Z)) => Phosphate + DG(18:2(9Z,12Z)/20:3(5Z,8Z,11Z)/0:0); catalyst: Phosphatidate phosphatase LPIN1 (LPIN1)
5. Linoleoyl-CoA + DG(18:2(9Z,12Z)/20:3(5Z,8Z,11Z)/0:0) => Coenzyme A + TG(18:2(9Z,12Z)/20:3(5Z,8Z,11Z)/18:2(9Z,12Z)); catalyst: Diacylglycerol O-acyltransferase 1 (DGAT1)

## Linked pathways
Glycolysis via Dihydroxyacetone phosphate

## References
PMID 18238778, PMID 21873652, PMID 16214399, PMID 8944226, PMID 24549054, PMID 7772607, PMID 14702039, PMID 17974005

Pathway: De Novo Triacylglycerol Biosynthesis TG(18:2(9Z,12Z)/20:3(5Z,8Z,11Z)/18:2(9Z,12Z)) (SMP0024253, PW025128)